Thiamine metabolism in Marinobacter adhaerens HP15
Subsystem of KBase model GCF_000166295.1, a genome-scale metabolic model of Marinobacter adhaerens HP15. It holds 5 reactions and 4 genes.
The model file names no subsystems; reactions are grouped by the subsystem or pathway that their identifiers have in BiGG, VMH, KEGG or MetaCyc, so a group may be only a fragment of its pathway.

1. ATP:4-amino-5-hydroxymethyl-2-methylpyrimidine 5-phosphotransferase, EC 2.7.1.49
   ATP + Toxopyrimidine <=> ADP + H+ + 4-Amino-5-phosphomethyl-2-methylpyrimidine  (cytosol)
   Genes: HP15_RS01690
   KEGG R03471

2. ATP:4-amino-2-methyl-5-phosphomethylpyrimidine phosphotransferase, EC 2.7.4.7
   ATP + H+ + 4-Amino-5-phosphomethyl-2-methylpyrimidine <=> ADP + 4-Amino-2-methyl-5-diphosphomethylpyrimidine  (cytosol)
   Genes: HP15_RS01690
   KEGG R04509

3. 2-methyl-4-amino-5-hydroxymethylpyrimidine-diphosphate:4-methyl-5-(2-phosphoethyl)-thiazole 2-methyl-4-aminopyridine-5-methenyltransferase, EC 2.5.1.3
   4-Methyl-5--2-phosphoethyl-thiazole + 4-Amino-2-methyl-5-diphosphomethylpyrimidine <=> PPi + Thiamine phosphate  (cytosol)
   Genes: HP15_RS01685
   KEGG R03223

4. ATP:thiamin-phosphate phosphotransferase, EC 2.7.4.16
   ATP + H+ + Thiamine phosphate <=> ADP + TPP  (cytosol)
   Genes: HP15_RS02475
   KEGG R00617

5. 1-Deoxy-D-xylulose-5-phosphate pyruvate-lyase (carboxylating), EC 2.2.1.7
   Pyruvate + H+ + Glyceraldehyde3-phosphate => CO2 + 1-deoxy-D-xylulose5-phosphate  (cytosol)
   Genes: HP15_RS02895
   KEGG R05636